A KEGG organism pathway
Organism: Thermosynechococcus sp. CL-1 (Prokaryotes > Bacteria > Cyanobacteriota > Thermosynechococcus)
Derived from the reference map by orthology, which does not show that the pathway is active here.
Only part of this genome's gene assignments is listed here.

[Reaction sequence 1 (genes listed for only part of it)]
1. D-Fructose 6-phosphate => D-Glucosamine 6-phosphate. L-Glutamine + D-Fructose 6-phosphate <=> L-Glutamate + D-Glucosamine 6-phosphate (R00768, EC 2.6.1.16). Catalysed by glutamine---fructose-6-phosphate transaminase (isomerizing): glmS (FFX45_07710).
2. D-Glucosamine 6-phosphate <=> alpha-D-Glucosamine 1-phosphate. Reaction R02060.
3. alpha-D-Glucosamine 1-phosphate => N-Acetyl-alpha-D-glucosamine 1-phosphate. Acetyl-CoA + alpha-D-Glucosamine 1-phosphate <=> CoA + N-Acetyl-alpha-D-glucosamine 1-phosphate (R05332, EC 2.3.1.157). Catalysed by bifunctional UDP-N-acetylglucosamine pyrophosphorylase / glucosamine-1-phosphate N-acetyltransferase: glmU (FFX45_06505).
4. N-Acetyl-alpha-D-glucosamine 1-phosphate => UDP-N-acetyl-alpha-D-glucosamine. UTP + N-Acetyl-alpha-D-glucosamine 1-phosphate <=> Diphosphate + UDP-N-acetyl-alpha-D-glucosamine (R00416, EC 2.7.7.23). Catalysed by bifunctional UDP-N-acetylglucosamine pyrophosphorylase / glucosamine-1-phosphate N-acetyltransferase: glmU.
5. UDP-N-acetyl-alpha-D-glucosamine => UDP-N-acetyl-3-(1-carboxyvinyl)-D-glucosamine. Phosphoenolpyruvate + UDP-N-acetyl-alpha-D-glucosamine <=> UDP-N-acetyl-3-(1-carboxyvinyl)-D-glucosamine + Orthophosphate (R00660, EC 2.5.1.7). Catalysed by UDP-N-acetylglucosamine 1-carboxyvinyltransferase: murA (FFX45_02130).
6. UDP-N-acetyl-3-(1-carboxyvinyl)-D-glucosamine => UDP-N-acetylmuramate. UDP-N-acetylmuramate + NAD+ <=> UDP-N-acetyl-3-(1-carboxyvinyl)-D-glucosamine + NADH + H+ (R03191, EC 1.3.1.98). Catalysed by UDP-N-acetylmuramate dehydrogenase: murB (FFX45_11105). Alternatively: UDP-N-acetylmuramate + NADP+ <=> UDP-N-acetyl-3-(1-carboxyvinyl)-D-glucosamine + NADPH + H+ (R03192, EC 1.3.1.98). Catalysed by UDP-N-acetylmuramate dehydrogenase: murB.

[Reaction sequence 2 (genes listed for only part of it)]
1. D-Fructose 6-phosphate <=> D-Mannose 6-phosphate. Reaction R00772.
2. D-Mannose 6-phosphate <=> D-Mannose 1-phosphate (R01818, EC 5.4.2.8). Catalysed by mannose-1-phosphate guanylyltransferase / phosphomannomutase: FFX45_03725.
3. D-Mannose 1-phosphate <=> GDP-mannose. GTP + D-Mannose 1-phosphate <=> Diphosphate + GDP-mannose (R00885, EC 2.7.7.13). Catalysed by mannose-1-phosphate guanylyltransferase / phosphomannomutase: FFX45_03725.

[Further reactions]
* alpha-D-Glucose => alpha-D-Glucose 6-phosphate. ATP + alpha-D-Glucose <=> ADP + alpha-D-Glucose 6-phosphate (R01786, EC 2.7.1.2). Catalysed by glucokinase: FFX45_07870; glucokinase: FFX45_06755.
* UDP-glucuronate <=> UDP-D-galacturonate (R01385, EC 5.1.3.6). Catalysed by UDP-glucuronate 4-epimerase: FFX45_09010.
* UDP-glucose <=> UDP-alpha-D-galactose (R00291, EC 5.1.3.2). Catalysed by UDP-glucose 4-epimerase: galE (FFX45_04610).
* UDP-N-acetyl-alpha-D-glucosamine <=> UDP-N-acetyl-D-mannosamine (R00420, EC 5.1.3.14). Catalysed by UDP-N-acetylglucosamine 2-epimerase (non-hydrolysing): FFX45_05060.
* N-Acetyl-D-mannosamine 6-phosphate <=> N-Acetyl-D-glucosamine 6-phosphate. N-Acetyl-D-glucosamine 6-phosphate <=> N-Acetyl-D-mannosamine 6-phosphate (R02087, EC 5.1.3.9). Catalysed by N-acylglucosamine-6-phosphate 2-epimerase: FFX45_04355.
* N-Acetyl-D-glucosamine 6-phosphate => D-Glucosamine 6-phosphate. N-Acetyl-D-glucosamine 6-phosphate + H2O <=> D-Glucosamine 6-phosphate + Acetate (R02059, EC 3.5.1.25). Catalysed by N-acetylglucosamine-6-phosphate deacetylase: nagA (FFX45_05355).
* N-Acetylmuramic acid 6-phosphate <=> N-Acetyl-D-glucosamine 6-phosphate. (R)-Lactate + N-Acetyl-D-glucosamine 6-phosphate <=> N-Acetylmuramic acid 6-phosphate + H2O (R08555, EC 4.2.1.126). Catalysed by N-acetylmuramic acid 6-phosphate etherase: murQ (FFX45_10550).
* alpha-D-Glucose 6-phosphate <=> beta-D-Fructose 6-phosphate (R02740, EC 5.3.1.9). Catalysed by glucose-6-phosphate isomerase: FFX45_12035.
* alpha-D-Glucose 6-phosphate <=> D-Fructose 6-phosphate (R13199, EC 5.3.1.9). Catalysed by glucose-6-phosphate isomerase: FFX45_12035.
* D-Glucose 1-phosphate => dTDP-glucose. dTTP + D-Glucose 1-phosphate <=> Diphosphate + dTDP-glucose (R02328, EC 2.7.7.24). Catalysed by glucose-1-phosphate thymidylyltransferase: rfbA (FFX45_03840).
* UDP-glucose => UDP-6-sulfoquinovose. UDP-glucose + Sulfite <=> UDP-6-sulfoquinovose + H2O (R05775, EC 3.13.1.1). Catalysed by UDP-sulfoquinovose synthase: FFX45_06535.
* D-Fructose => D-Fructose 6-phosphate. ATP + D-Fructose <=> ADP + D-Fructose 6-phosphate (R00760, EC 2.7.1.4). Catalysed by fructokinase: FFX45_08835.

This pathway is Amino sugar and nucleotide sugar metabolism - Thermosynechococcus sp. CL-1.
KEGG pathway thec00520
Class: Metabolism > Glycan biosynthesis and metabolism

[Modules complete in this genome]
* UDP-Glc biosynthesis, Glc => UDP-Glc (M00549)
* UDP-GlcNAc biosynthesis, prokaryotes, Fru-6P => UDP-GlcNAc (M00909)
* UDP-MurNAc biosynthesis, Fru-6P => UDP-MurNAc (M00995)
* UDP-GlcA/GalA biosynthesis, UDP-Glc => UDP-GlcA => UDP-GalA (M00999)
* GDP-Man biosynthesis, Fru-6P => GDP-Man (M01000)
